One subsystem of AGORA 1.03 Corynebacterium ureicelerivorans, a genome-scale metabolic model of Corynebacterium ureicelerivorans: 4 reactions and 7 genes.

- D-Glutamate ⇌ L-glutamate(1-) in the cytosol. glutamate racemase (EC 5.1.1.3), encoded by g.244935.CDS.1179 or g.244935.CDS.1897.
- ATP + L-glutamate(1-) + Ammonium → ADP + L-glutamine + H+ + phosphate in the cytosol. Glutamine Synthetase (EC 6.3.1.2), encoded by g.244935.CDS.1362 or g.244935.CDS.1960.
- L-glutamine + H2O → L-glutamate(1-) + Ammonium in the cytosol. glutaminase (EC 1.4.1.13, 1.4.7.1, 3.5.1.2), encoded by g.244935.CDS.909 or g.244935.CDS.886.
- L-glutamate(1-) + H2O + NADP+ ⇌ 2-Oxoglutarate + H+ + NADPH + Ammonium in the cytosol. glutamate dehydrogenase (NADP) (EC 1.4.1.13, 1.4.1.3, 1.4.1.4), encoded by g.244935.CDS.1905.

Genes: g.244935.CDS.1362, g.244935.CDS.1960, g.244935.CDS.1905, g.244935.CDS.909, g.244935.CDS.886, g.244935.CDS.1179, g.244935.CDS.1897

Subsystem: Glutamate metabolism